# Metabolic pathways - Acanthaster planci (crown-of-thorns starfish) (part 4 of 10)
KEGG pathway aplc01100
Organism: Acanthaster planci (crown-of-thorns starfish) (Eukaryotes > Animals > other Deuterostomes > Echinoderms)
Projected from a reference pathway through KEGG orthologs, so not all of it need apply to this organism.

## Lipoic acid biosynthesis, animals and bacteria, octanoyl-ACP => dihydrolipoyl-H => dihydrolipoyl-E2 (module M00883, complete in this genome)
3) Dihydrolipoylprotein <=> Enzyme N6-(dihydrolipoyl)lysine. Dihydrolipoylprotein + Lipoyl-carrier protein E2 <=> Glycine cleavage system H + Enzyme N6-(dihydrolipoyl)lysine (R12432, EC 2.3.1.204). Catalysed by lipoyltransferase 1: lipt1 (110975397).

## Betaine metabolism, animals, betaine => glycine (module M00974, complete in this genome)
1) Betaine <=> N,N-Dimethylglycine. Betaine + L-Homocysteine <=> N,N-Dimethylglycine + L-Methionine (R02821, EC 2.1.1.5). Catalysed by betaine-homocysteine S-methyltransferase: LOC110974267 (110974267), LOC110984631 (110984631), LOC110984637 (110984637), 110984652, LOC110984655 (110984655), LOC110984668 (110984668), LOC110984669 (110984669), LOC110984679 (110984679), LOC110986934 (110986934), LOC110987105 (110987105), LOC110988857 (110988857), 110990180.
2) N,N-Dimethylglycine <=> Sarcosine. N,N-Dimethylglycine + Tetrahydrofolate + Electron-transferring flavoprotein <=> Sarcosine + 5,10-Methylenetetrahydrofolate + Reduced electron-transferring flavoprotein (R01565, EC 1.5.8.4). Catalysed by dimethylglycine dehydrogenase: 110987881, 110988117, 110988587.
3) Sarcosine <=> Glycine. Sarcosine + Tetrahydrofolate + Electron-transferring flavoprotein <=> Glycine + 5,10-Methylenetetrahydrofolate + Reduced electron-transferring flavoprotein (R00611, EC 1.5.8.3). Catalysed by sarcosine dehydrogenase: sardh (110984820).

## GDP-Man biosynthesis, Man => GDP-Man (module M01015, complete in this genome)
1) D-Mannose <=> D-Mannose 6-phosphate. ATP + D-Mannose <=> ADP + D-Mannose 6-phosphate (R01326, EC 2.7.1.1). Catalysed by hexokinase: 110979928, gck.
2) D-Mannose 6-phosphate <=> D-Mannose 1-phosphate (R01818, EC 5.4.2.8). Catalysed by phosphomannomutase: 110978608.
3) D-Mannose 1-phosphate <=> GDP-mannose. GTP + D-Mannose 1-phosphate <=> Diphosphate + GDP-mannose (R00885, EC 2.7.7.13). Catalysed by mannose-1-phosphate guanylyltransferase: gmppb (110974213), gmppa (110991050).

## GABA biosynthesis, eukaryotes, putrescine => GABA (module M00135, complete in this genome)
1) Putrescine <=> N-Acetylputrescine. Reaction R01156. No gene is listed for this step.
2) N-Acetylputrescine <=> N4-Acetylaminobutanal. N-Acetylputrescine + H2O + Oxygen <=> N4-Acetylaminobutanal + Ammonia + Hydrogen peroxide (R04025, EC 1.4.3.4). Catalysed by monoamine oxidase: 110975787, 110976331, 110977648, 110980073, 110980130, 110980893, 110983581.
3) N4-Acetylaminobutanal <=> 4-Acetamidobutanoate. N4-Acetylaminobutanal + NAD+ + H2O <=> 4-Acetamidobutanoate + NADH + H+ (R05050, EC 1.2.1.3). Catalysed by aldehyde dehydrogenase (NAD+): 110980365, 110987489, 110991022, aldh16a1 (110991213); aldehyde dehydrogenase family 9 member A1: LOC110988120 (110988120); aldehyde dehydrogenase family 7 member A1: aldh7a1.
4) 4-Acetamidobutanoate <=> 4-Aminobutanoate. Reaction R01987. No gene is listed for this step.

## Lactosylceramide biosynthesis (module M00066, complete in this genome)
1) N-Acylsphingosine <=> Glucosylceramide. UDP-glucose + N-Acylsphingosine <=> UDP + Glucosylceramide (R01497, EC 2.4.1.80). Catalysed by ceramide glucosyltransferase: 110977427, 110980457, 110980461.
2) Glucosylceramide <=> Lactosylceramide. Glucosylceramide + UDP-alpha-D-galactose <=> Lactosylceramide + UDP (R03354, EC 2.4.1.274). Catalysed by beta-1,4-galactosyltransferase 6: 110977985, 110979041, 110980926, 110981330; beta-1,4-galactosyltransferase 5: 110977972, 110986643.

## Glutathione biosynthesis, glutamate => glutathione (module M00118, complete in this genome)
1) L-Glutamate <=> gamma-L-Glutamyl-L-cysteine. ATP + L-Glutamate + L-Cysteine <=> ADP + Orthophosphate + gamma-L-Glutamyl-L-cysteine (R00894, EC 6.3.2.2). Catalysed by glutamate---cysteine ligase catalytic subunit: gclc (110975346); glutamate---cysteine ligase regulatory subunit: gclm (110976392).
2) gamma-L-Glutamyl-L-cysteine <=> Glutathione. ATP + gamma-L-Glutamyl-L-cysteine + Glycine <=> ADP + Orthophosphate + Glutathione (R00497, EC 6.3.2.3). Catalysed by glutathione synthase: 110975626, 110975686.

## Sphingosine degradation (module M00100, complete in this genome)
1) Sphingosine <=> Sphingosine 1-phosphate. Sphingosine + ATP <=> Sphingosine 1-phosphate + ADP (R01926, EC 2.7.1.91). Catalysed by sphingosine kinase: LOC110981818 (110981818).
2) Sphingosine 1-phosphate <=> Ethanolamine phosphate. Sphingosine 1-phosphate <=> Ethanolamine phosphate + Hexadecenal (R06516, EC 4.1.2.27). Catalysed by sphinganine-1-phosphate aldolase: 110980783, sgpl1 (110991175).

## Glycogen degradation, glycogen => glucose-6P (module M00855, complete in this genome)
1) Starch <=> D-Glucose 1-phosphate. Starch + Orthophosphate <=> Amylose + D-Glucose 1-phosphate (R02111, EC 2.4.1.1). Catalysed by glycogen phosphorylase: 110979464; glycogen debranching enzyme: agl (110977745).
2) D-Glucose 1-phosphate <=> D-Glucose 6-phosphate (R08639, EC 5.4.2.2). Catalysed by phosphoglucomutase: LOC110989373.

## GDP-L-Fuc biosynthesis, GDP-Man => GDP-L-Fuc (module M01016, complete in this genome)
1) GDP-mannose <=> GDP-4-dehydro-6-deoxy-D-mannose. GDP-mannose <=> GDP-4-dehydro-6-deoxy-D-mannose + H2O (R00888, EC 4.2.1.47). Catalysed by GDPmannose 4,6-dehydratase: gmds (110983273).
2) GDP-4-dehydro-6-deoxy-D-mannose <=> GDP-L-fucose. GDP-L-fucose + NADP+ <=> GDP-4-dehydro-6-deoxy-D-mannose + NADPH + H+ (R05692, EC 1.1.1.271). Catalysed by GDP-L-fucose synthase: tsta3 (110985734).

## GDP-L-Fuc biosynthesis, L-Fuc => GDP-L-Fuc (module M01001, complete in this genome)
1) L-Fucose <=> L-Fucose 1-phosphate. ATP + L-Fucose <=> ADP + L-Fucose 1-phosphate (R03161, EC 2.7.1.52). Catalysed by fucokinase: fcsk (110975638).
2) L-Fucose 1-phosphate <=> GDP-L-fucose. GTP + L-Fucose 1-phosphate <=> Diphosphate + GDP-L-fucose (R01951, EC 2.7.7.30). Catalysed by fucose-1-phosphate guanylyltransferase: 110975895.

## Cholesterol biosynthesis, FPP => cholesterol (module M00101, partly present)
1) trans,trans-Farnesyl diphosphate <=> Presqualene diphosphate. 2 trans,trans-Farnesyl diphosphate <=> Diphosphate + Presqualene diphosphate (R00702, EC 2.5.1.21). Catalysed by farnesyl-diphosphate farnesyltransferase: fdft1 (110975329).
2) Presqualene diphosphate <=> Squalene. Presqualene diphosphate + NADPH + H+ <=> Diphosphate + Squalene + NADP+ (R02872, EC 2.5.1.21). Catalysed by farnesyl-diphosphate farnesyltransferase: fdft1.
3) Squalene <=> (S)-2,3-Epoxysqualene. Squalene + Oxygen + [Reduced NADPH---hemoprotein reductase] <=> (S)-2,3-Epoxysqualene + [Oxidized NADPH---hemoprotein reductase] + H2O (R02874, EC 1.14.14.17). Catalysed by squalene monooxygenase: sqle (110978788).
4) (S)-2,3-Epoxysqualene <=> Lanosterol. Reaction R03199. No gene is listed for this step.
5) Lanosterol <=> 4,4-Dimethyl-5alpha-cholesta-8,14,24-trien-3beta-ol. Lanosterol + 3 [Reduced NADPH---hemoprotein reductase] + 3 Oxygen <=> 4,4-Dimethyl-5alpha-cholesta-8,14,24-trien-3beta-ol + Formate + 3 [Oxidized NADPH---hemoprotein reductase] + 4 H2O (R05640, EC 1.14.14.154). Catalysed by sterol 14alpha-demethylase: cyp51a1 (110975221).
6) 4,4-Dimethyl-5alpha-cholesta-8,14,24-trien-3beta-ol <=> 14-Demethyllanosterol. 14-Demethyllanosterol + NADP+ <=> 4,4-Dimethyl-5alpha-cholesta-8,14,24-trien-3beta-ol + NADPH + H+ (R05639, EC 1.3.1.70). Catalysed by Delta14-sterol reductase (lamin-B receptor): 110974280, 110974347.
7) 14-Demethyllanosterol <=> 4alpha-Methylzymosterol-4-carboxylate. 14-Demethyllanosterol + 6 Ferrocytochrome b5 + 3 Oxygen + 6 H+ <=> 4alpha-Methylzymosterol-4-carboxylate + 6 Ferricytochrome b5 + 4 H2O (R07509, EC 1.14.18.9). Catalysed by methylsterol monooxygenase: 110977365.
8) 4alpha-Methylzymosterol-4-carboxylate <=> 3-Keto-4-methylzymosterol. 4alpha-Methylzymosterol-4-carboxylate + NADP+ <=> 3-Keto-4-methylzymosterol + NADPH + H+ + CO2 (R07494, EC 1.1.1.170). Catalysed by sterol-4alpha-carboxylate 3-dehydrogenase (decarboxylating): nsdhl (110983741).
9) 3-Keto-4-methylzymosterol <=> 4alpha-Methylzymosterol. 3-Keto-4-methylzymosterol + NADPH + H+ <=> 4alpha-Methylzymosterol + NADP+ (R07495, EC 1.1.1.270). Catalysed by 17beta-estradiol 17-dehydrogenase / 3beta-hydroxysteroid 3-dehydrogenase: hsd17b7 (110976300).
10) 4alpha-Methylzymosterol <=> 4alpha-Carboxy-5alpha-cholesta-8,24-dien-3beta-ol. 4alpha-Methylzymosterol + 6 Ferrocytochrome b5 + 3 Oxygen + 6 H+ <=> 4alpha-Carboxy-5alpha-cholesta-8,24-dien-3beta-ol + 6 Ferricytochrome b5 + 4 H2O (R12403, EC 1.14.18.9). Catalysed by methylsterol monooxygenase: 110977365.
11) 4alpha-Carboxy-5alpha-cholesta-8,24-dien-3beta-ol <=> Zymosterone. 4alpha-Carboxy-5alpha-cholesta-8,24-dien-3beta-ol + NADP+ <=> Zymosterone + NADPH + H+ + CO2 (R12404, EC 1.1.1.170). Catalysed by sterol-4alpha-carboxylate 3-dehydrogenase (decarboxylating): nsdhl.
12) Zymosterone <=> Zymosterol. Zymosterone + NADPH + H+ <=> Zymosterol + NADP+ (R12405, EC 1.1.1.270). Catalysed by 17beta-estradiol 17-dehydrogenase / 3beta-hydroxysteroid 3-dehydrogenase: hsd17b7.
13) Zymosterol <=> 5alpha-Cholest-8-en-3beta-ol. Zymosterol + NADPH + H+ <=> 5alpha-Cholest-8-en-3beta-ol + NADP+ (R07498, EC 1.3.1.72). Catalysed by Delta24-sterol reductase: 110985153, 110985154.
14) 5alpha-Cholest-8-en-3beta-ol <=> Lathosterol. Lathosterol <=> 5alpha-Cholest-8-en-3beta-ol (R03353, EC 5.3.3.5). Catalysed by cholestenol Delta-isomerase: 110974080, 110974081, 110974117.
15) Lathosterol <=> 7-Dehydrocholesterol. Lathosterol + 2 Ferrocytochrome b5 + Oxygen + 2 H+ <=> 7-Dehydrocholesterol + 2 Ferricytochrome b5 + 2 H2O (R07215, EC 1.14.19.20). Catalysed by Delta7-sterol 5-desaturase: 110980086, sc5d (110980107), 110983476, 110983540.
16) 7-Dehydrocholesterol <=> Cholesterol. Cholesterol + NAD+ <=> 7-Dehydrocholesterol + NADH + H+ (R01451, EC 1.3.1.21). Catalysed by 7-dehydrocholesterol reductase: 110978603. Alternatively: Cholesterol + NADP+ <=> 7-Dehydrocholesterol + NADPH + H+ (R01456, EC 1.3.1.21). Catalysed by 7-dehydrocholesterol reductase: 110978603.

## O-glycan biosynthesis, mannose type (core M3) (module M00872, partly present)
1) Dolichyl phosphate D-mannose + [Protein]-L-serine <=> (Man)1 (Ser/Thr)1. Dolichyl phosphate D-mannose + [Protein]-L-serine <=> Dolichyl phosphate + G13027 (R07620, EC 2.4.1.109). Catalysed by dolichyl-phosphate-mannose-protein mannosyltransferase: pomt2 (110980529), pomt1 (110986915).
2) (Man)1 (Ser/Thr)1 <=> (GlcNAc)1 (Man)1 (Ser/Thr)1. UDP-N-acetyl-D-glucosamine + G13027 <=> UDP + G13087 (R11407, EC 2.4.1.312). Catalysed by protein O-mannose beta-1,4-N-acetylglucosaminyltransferase: pomgnt2 (110974705).
3) (GlcNAc)1 (Man)1 (Ser/Thr)1 <=> O-mannose core M3. G13087 + UDP-N-acetyl-D-galactosamine <=> O-mannose core M3 + UDP (R12292, EC 2.4.1.313). Catalysed by beta-1,3-N-acetylgalactosaminyltransferase 2: b3galnt2 (110978840).
4) O-mannose core M3 <=> Phospho-core M3. O-mannose core M3 + ATP <=> Phospho-core M3 + ADP (R12293, EC 2.7.1.183). Catalysed by glycoprotein-mannosyl O6-kinase: LOC110983381 (110983381).
5) New starting compound: CTP + D-Ribitol 5-phosphate <=> CDP-ribitol. CTP + D-Ribitol 5-phosphate <=> Diphosphate + CDP-ribitol (R02921, EC 2.7.7.40). Catalysed by D-ribitol-5-phosphate cytidylyltransferase: crppa (110986596).
6) CDP-ribitol + Phospho-core M3 <=> (GalNAc)1 (GlcNAc)1 (Man)1 (Rib-ol)1 (P)2 (Ser/Thr)1. Phospho-core M3 + CDP-ribitol <=> G13093 + CMP (R12294, EC 2.7.8.-). Catalysed by fukutin: 110977435.
7) (GalNAc)1 (GlcNAc)1 (Man)1 (Rib-ol)1 (P)2 (Ser/Thr)1 <=> (GalNAc)1 (GlcNAc)1 (Man)1 (Rib-ol)2 (P)3 (Ser/Thr)1. Reaction R12295. No gene is listed for this step.
8) (GalNAc)1 (GlcNAc)1 (Man)1 (Rib-ol)2 (P)3 (Ser/Thr)1 <=> (GalNAc)1 (GlcNAc)1 (Man)1 (Rib-ol)2 (Xyl)1 (P)3 (Ser/Thr)1. UDP-D-xylose + G13094 <=> UDP + G13095 (R12244, EC 2.4.2.61). Catalysed by alpha-dystroglycan beta1,4-xylosyltransferase: rxylt1 (110974336).
9) (GalNAc)1 (GlcNAc)1 (Man)1 (Rib-ol)2 (Xyl)1 (P)3 (Ser/Thr)1 <=> (GalNAc)1 (GlcA)1 (GlcNAc)1 (Man)1 (Rib-ol)2 (Xyl)1 (P)3 (Ser/Thr)1. G13095 + UDP-D-glucuronate <=> G13096 + UDP (R12296, EC 2.4.1.-). Catalysed by beta-1,4-glucuronyltransferase 1: b4gat1 (110975153).
10) (GalNAc)1 (GlcA)1 (GlcNAc)1 (Man)1 (Rib-ol)2 (Xyl)1 (P)3 (Ser/Thr)1 <=> (GalNAc)1 (GlcA)1 (GlcNAc)1 (Man)1 (Rib-ol)2 (Xyl)2 (P)3 (Ser/Thr)1. G13096 + UDP-D-xylose <=> G13097 + UDP (R12297, EC 2.4.2.-). Catalysed by glycosyltransferase-like protein LARGE: 110975888.
11) (GalNAc)1 (GlcA)1 (GlcNAc)1 (Man)1 (Rib-ol)2 (Xyl)2 (P)3 (Ser/Thr)1 <=> (GalNAc)1 (GlcA)2 (GlcNAc)1 (Man)1 (Rib-ol)2 (Xyl)2 (P)3 (Ser/Thr)1. G13097 + UDP-D-glucuronate <=> G13098 + UDP (R12298, EC 2.4.1.-). Catalysed by glycosyltransferase-like protein LARGE: 110975888.

## GPI-anchor biosynthesis, core oligosaccharide (module M00065, partly present)
1) 1-Phosphatidyl-D-myo-inositol <=> (GlcNAc)1 (Ino-P)1. UDP-N-acetyl-D-glucosamine + 1-Phosphatidyl-D-myo-inositol <=> UDP + G00143 (R05916, EC 2.4.1.198). Catalysed by phosphatidylinositol N-acetylglucosaminyltransferase subunit A: 110986307; phosphatidylinositol N-acetylglucosaminyltransferase subunit C: 110988127; phosphatidylinositol N-acetylglucosaminyltransferase subunit Q: 110973750; phosphatidylinositol N-acetylglucosaminyltransferase subunit P: 110989824; dolichol phosphate-mannose biosynthesis regulatory protein: 110984832.
2) (GlcNAc)1 (Ino-P)1 <=> (GlcN)1 (Ino-P)1. G00143 + H2O <=> G00144 + Acetate (R05917, EC 3.5.1.89). Catalysed by N-acetylglucosaminylphosphatidylinositol deacetylase: pigl (110986240).
3) (GlcN)1 (Ino-P)1 <=> (GlcN)1 (Ino(acyl)-P)1. G00144 + Palmitoyl-CoA <=> G00145 + CoA (R05918, EC 2.3.-.-). Catalysed by glucosaminylphosphatidylinositol acyltransferase: 110977782.
4) (GlcN)1 (Ino(acyl)-P)1 <=> (GlcN)1 (Ino(acyl)-P)1 (Man)1. Dolichyl phosphate D-mannose + G00145 <=> Dolichyl phosphate + G00146 (R05919, EC 2.4.1.-). Catalysed by GPI mannosyltransferase 1 subunit M: pigm (110986628); GPI mannosyltransferase 1 subunit X: 110973631.
5) (GlcN)1 (Ino(acyl)-P)1 (Man)1 <=> (GlcN)1 (Ino(acyl)-P)1 (Man)2. G00146 + Dolichyl phosphate D-mannose <=> G13128 + Dolichyl phosphate (R12350, EC 2.4.1.-). Catalysed by GPI mannosyltransferase 2: pigv (110981127).
6) (GlcN)1 (Ino(acyl)-P)1 (Man)2 <=> (GlcN)1 (Ino(acyl)-P)1 (Man)2 (EtN)1 (P)1. G13128 + Phosphatidylethanolamine <=> G00148 + 1,2-Diacyl-sn-glycerol (R12351, EC 2.7.-.-). Catalysed by GPI ethanolamine phosphate transferase 1: pign (110981321).
7) (GlcN)1 (Ino(acyl)-P)1 (Man)2 (EtN)1 (P)1 <=> (GlcN)1 (Ino(acyl)-P)1 (Man)3 (EtN)1 (P)1. Dolichyl phosphate D-mannose + G00148 <=> Dolichyl phosphate + G00149 (R05922, EC 2.4.1.-). Catalysed by GPI mannosyltransferase 3: pigb (110984736).
8) (GlcN)1 (Ino(acyl)-P)1 (Man)3 (EtN)1 (P)1 <=> (GlcN)1 (Ino(acyl)-P)1 (Man)3 (EtN)2 (P)2. Phosphatidylethanolamine + G00149 <=> 1,2-Diacyl-sn-glycerol + G13044 (R08107, EC 2.7.-.-). Catalysed by GPI ethanolamine phosphate transferase 2/3 subunit F: 110981930; GPI ethanolamine phosphate transferase 3 subunit O: pigo (110985860).
9) (GlcN)1 (Ino(acyl)-P)1 (Man)3 (EtN)2 (P)2 <=> (GlcN)1 (Ino(acyl)-P)1 (Man)3 (EtN)3 (P)3. Phosphatidylethanolamine + G13044 <=> 1,2-Diacyl-sn-glycerol + G13152 (R12702, EC 2.7.-.-). Catalysed by GPI ethanolamine phosphate transferase 2/3 subunit F: 110981930; ethanolamine phosphate transferase 2 subunit G: 110985816.

## Heme biosynthesis, plants and bacteria, glutamate => heme (module M00121, partly present)
1) L-Glutamate <=> L-Glutamyl-tRNA(Glu). tRNA(Glu) + L-Glutamate + ATP <=> L-Glutamyl-tRNA(Glu) + Diphosphate + AMP (R05578, EC 6.1.1.17). Catalysed by glutamyl-tRNA synthetase: ears2 (110983090); bifunctional glutamyl/prolyl-tRNA synthetase: 110986875.
2) L-Glutamyl-tRNA(Glu) <=> (S)-4-Amino-5-oxopentanoate. Reaction R04109. No gene is listed for this step.
3) (S)-4-Amino-5-oxopentanoate <=> 5-Aminolevulinate. 5-Aminolevulinate <=> (S)-4-Amino-5-oxopentanoate (R02272, EC 5.4.3.8). Catalysed by glutamate-1-semialdehyde 2,1-aminomutase: 110976869.
4) 5-Aminolevulinate <=> Porphobilinogen. Reaction R00036 (alad), as in step 2 of module M00868.
5) Porphobilinogen <=> Hydroxymethylbilane. Reaction R00084 (hmbs), as in step 3 of module M00868.
6) Hydroxymethylbilane <=> Uroporphyrinogen III. Reaction R03165 (110973779), as in step 4 of module M00868.
7) Uroporphyrinogen III <=> Coproporphyrinogen III. Reaction R03197 (urod), as in step 5 of module M00868.
8) Coproporphyrinogen III <=> Protoporphyrinogen IX. Reaction R03220 (cpox), as in step 6 of module M00868.
9) Protoporphyrinogen IX <=> Protoporphyrin. Reaction R03222 (ppox), as in step 7 of module M00868.
10) Protoporphyrin <=> Heme. Reaction R00310 (fech), as in step 8 of module M00868.

## Glucuronate pathway (uronate pathway) (module M00014, partly present)
1) UDP-glucose <=> UDP-glucuronate. UDP-glucose + H2O + 2 NAD+ <=> UDP-glucuronate + 2 NADH + 2 H+ (R00286, EC 1.1.1.22). Catalysed by UDPglucose 6-dehydrogenase: ugdh (110988687).
2) UDP-glucuronate <=> beta-D-Glucuronoside. UDP-glucuronate + ROH <=> UDP + beta-D-Glucuronoside (R01383, EC 2.4.1.17). Catalysed by glucuronosyltransferase: 110975133, 110975228, 110976681, 110979981, 110980136, 110980511, 110982212, 110982313, 110983396, 110983586, 110983587, 110983588, 110984075, 110984080, 110984567, 110985415, 110985492, 110988269, 110989002, 110990695.
3) beta-D-Glucuronoside <=> D-Glucuronate. H2O + beta-D-Glucuronoside <=> D-Glucuronate + Alcohol (R01478, EC 3.2.1.31). Catalysed by beta-glucuronidase: gusb.
4) D-Glucuronate <=> L-Gulonate. Reaction R01481. No gene is listed for this step.
5) L-Gulonate <=> 3-Dehydro-L-gulonate. L-Gulonate + NAD+ <=> 3-Dehydro-L-gulonate + NADH + H+ (R02640, EC 1.1.1.45). Catalysed by L-gulonate 3-dehydrogenase: 110981494, 110981535, 110981536.
6) 3-Dehydro-L-gulonate <=> L-Xylulose. 3-Dehydro-L-gulonate <=> L-Xylulose + CO2 (R01905, EC 4.1.1.34). Catalysed by dehydro-L-gulonate decarboxylase: c11orf54 (110977018).
7) L-Xylulose <=> Xylitol. Xylitol + NADP+ <=> L-Xylulose + NADPH + H+ (R01904, EC 1.1.1.10). Catalysed by L-xylulose reductase: 110981844.
8) Xylitol <=> D-Xylulose. Xylitol + NAD+ <=> D-Xylulose + NADH + H+ (R01896, EC 1.1.1.14). Catalysed by L-iditol 2-dehydrogenase: 110986784, 110986785.
9) D-Xylulose <=> D-Xylulose 5-phosphate. ATP + D-Xylulose <=> ADP + D-Xylulose 5-phosphate (R01639, EC 2.7.1.17). Catalysed by xylulokinase: xylb (110984175).

## Photorespiration (module M00532, partly present)
1) D-Ribulose 1,5-bisphosphate <=> 2-Phosphoglycolate + 3-Phospho-D-glycerate. Reaction R03140. No gene is listed for this step.
2) 2-Phosphoglycolate <=> Glycolate. 2-Phosphoglycolate + H2O <=> Glycolate + Orthophosphate (R01334, EC 3.1.3.18). Catalysed by phosphoglycolate phosphatase: pgp (110975513).
3) Glycolate + Oxygen <=> Glyoxylate + Hydrogen peroxide (R00475, EC 1.1.3.15). Catalysed by (S)-2-hydroxy-acid oxidase: 110978394, 110979540, 110979541, 110979542, 110979544, 110979621, 110979657, 110981149, hao1 (110982540), 110984475, 110984477, 110984478, 110984479, 110986207.
4) Hydrogen peroxide => Oxygen. 2 Hydrogen peroxide <=> Oxygen + 2 H2O (R00009, EC 1.11.1.6). Catalysed by catalase: 110989757.
5) From the product of step 3: Glyoxylate + L-Glutamate <=> 2-Oxoglutarate + Glycine. Glycine + 2-Oxoglutarate <=> Glyoxylate + L-Glutamate (R00372, EC 2.6.1.44). Catalysed by alanine-glyoxylate transaminase / (R)-3-amino-2-methylpropionate-pyruvate transaminase: agxt2 (110989783).
Alternative to step 5: Glyoxylate <=> Glycine. L-Alanine + Glyoxylate <=> Pyruvate + Glycine (R00369, EC 2.6.1.44). Catalysed by alanine-glyoxylate transaminase / (R)-3-amino-2-methylpropionate-pyruvate transaminase: agxt2.
6) Glycine <=> L-Serine. Reaction R00945 (shmt2, shmt1), as in step 1 of module M00141.
7) L-Serine + Glyoxylate <=> Hydroxypyruvate + Glycine. Reaction R00588. No gene is listed for this step.
8) Hydroxypyruvate <=> D-Glycerate. D-Glycerate + NAD+ <=> Hydroxypyruvate + NADH + H+ (R01388, EC 1.1.1.81). Catalysed by glyoxylate/hydroxypyruvate reductase: LOC110984951 (110984951). Alternatively: D-Glycerate + NADP+ <=> Hydroxypyruvate + NADPH + H+ (R01392, EC 1.1.1.79, 1.1.1.81). Catalysed by glyoxylate/hydroxypyruvate reductase: LOC110984951.
9) D-Glycerate <=> 3-Phospho-D-glycerate. Reaction R01514. No gene is listed for this step.
10) From the product of step 7: Glycine <=> Ammonia. Reaction R01221 (gldc, dld, amt, gcsh), as in step 4 of module M00621.

## Heme biosynthesis, bacteria, glutamyl-tRNA => coproporphyrin III => heme (module M00926, partly present)
1) L-Glutamyl-tRNA(Glu) <=> (S)-4-Amino-5-oxopentanoate. Reaction R04109. No gene is listed for this step.
2) (S)-4-Amino-5-oxopentanoate <=> 5-Aminolevulinate. Reaction R02272 (110976869), as in step 3 of module M00121.
3) 5-Aminolevulinate <=> Porphobilinogen. Reaction R00036 (alad), as in step 2 of module M00868.
4) Porphobilinogen <=> Hydroxymethylbilane. Reaction R00084 (hmbs), as in step 3 of module M00868.
5) Hydroxymethylbilane <=> Uroporphyrinogen III. Reaction R03165 (110973779), as in step 4 of module M00868.
6) Uroporphyrinogen III <=> Coproporphyrinogen III. Reaction R03197 (urod), as in step 5 of module M00868.
7) Coproporphyrinogen III <=> Coproporphyrin III. Coproporphyrinogen III + 3 Oxygen <=> Coproporphyrin III + 3 Hydrogen peroxide (R04178, EC 1.3.3.15). Catalysed by protoporphyrinogen/coproporphyrinogen III oxidase: ppox.
8) Coproporphyrin III <=> Fe-coproporphyrin III. Fe-coproporphyrin III + 2 H+ <=> Coproporphyrin III + Fe2+ (R11329, EC 4.99.1.9). Catalysed by protoporphyrin/coproporphyrin ferrochelatase: fech.
9) Fe-coproporphyrin III <=> Heme. Reaction R11522. No gene is listed for this step.

## Ascorbate biosynthesis, animals, glucose-1P => ascorbate (module M00129, partly present)
1) D-Glucose 1-phosphate <=> UDP-glucose. Reaction R00289 (ugp2), as in step 3 of module M00549.
2) UDP-glucose <=> UDP-glucuronate. Reaction R00286 (ugdh), as in step 1 of module M00014.
3) UDP-glucuronate <=> beta-D-Glucuronoside. Reaction R01383 (110975133, 110975228, 110976681, 110979981, 110980136, 110980511, 110982212, 110982313, 110983396, 110983586, 110983587, 110983588, 110984075, 110984080, 110984567, 110985415, 110985492, 110988269, 110989002, 110990695), as in step 2 of module M00014.
4) beta-D-Glucuronoside <=> D-Glucuronate. Reaction R01478 (gusb), as in step 3 of module M00014.
5) D-Glucuronate <=> L-Gulonate. Reaction R01481. No gene is listed for this step.
6) L-Gulonate <=> L-Gulono-1,4-lactone. L-Gulono-1,4-lactone + H2O <=> L-Gulonate (R02933, EC 3.1.1.17). Catalysed by gluconolactonase: LOC110978779 (110978779), LOC110978782 (110978782).
7) L-Gulono-1,4-lactone => Ascorbate. L-Gulono-1,4-lactone + Oxygen <=> L-xylo-Hexulonolactone + Hydrogen peroxide (R03184, EC 1.1.3.8). Catalysed by L-gulonolactone oxidase: 110982436, 110990091. Then: Ascorbate <=> L-xylo-Hexulonolactone (R00647). Non-enzymatic. Alternatively: L-Gulono-1,4-lactone + Oxygen <=> Ascorbate + Hydrogen peroxide (R10053, EC 1.1.3.8). Catalysed by L-gulonolactone oxidase: 110982436, 110990091.

## De novo pyrimidine biosynthesis, glutamine (+ PRPP) => UMP (module M00051, partly present)
1) L-Glutamine <=> Carbamoyl phosphate. 2 ATP + L-Glutamine + HCO3- + H2O <=> 2 ADP + Orthophosphate + L-Glutamate + Carbamoyl phosphate (R00575, EC 6.3.5.5). Catalysed by carbamoyl-phosphate synthase / aspartate carbamoyltransferase / dihydroorotase: cad (110988169).
2) Carbamoyl phosphate <=> N-Carbamoyl-L-aspartate. Carbamoyl phosphate + L-Aspartate <=> Orthophosphate + N-Carbamoyl-L-aspartate (R01397, EC 2.1.3.2). Catalysed by carbamoyl-phosphate synthase / aspartate carbamoyltransferase / dihydroorotase: cad.
3) N-Carbamoyl-L-aspartate <=> (S)-Dihydroorotate. (S)-Dihydroorotate + H2O <=> N-Carbamoyl-L-aspartate (R01993, EC 3.5.2.3). Catalysed by carbamoyl-phosphate synthase / aspartate carbamoyltransferase / dihydroorotase: cad.
4) (S)-Dihydroorotate <=> Orotate. (S)-Dihydroorotate + Quinone <=> Orotate + Hydroquinone (R01868, EC 1.3.5.2). Catalysed by dihydroorotate dehydrogenase: dhodh (110989012).
5) Orotate + 5-Phospho-alpha-D-ribose 1-diphosphate <=> Orotidine 5'-phosphate. Orotidine 5'-phosphate + Diphosphate <=> Orotate + 5-Phospho-alpha-D-ribose 1-diphosphate (R01870, EC 2.4.2.10). Catalysed by uridine monophosphate synthetase: 110977174.
6) Orotidine 5'-phosphate <=> UMP. Orotidine 5'-phosphate <=> UMP + CO2 (R00965, EC 4.1.1.23). Catalysed by uridine monophosphate synthetase: 110977174.

## Malonate semialdehyde pathway, propanoyl-CoA => acetyl-CoA (module M00013, partly present)
1) Propanoyl-CoA <=> Propenoyl-CoA. Electron-transferring flavoprotein + Propanoyl-CoA <=> Reduced electron-transferring flavoprotein + Propenoyl-CoA (R04432, EC 1.3.8.1). Catalysed by butyryl-CoA dehydrogenase: acads. Alternatively: Propanoyl-CoA + Oxygen <=> Propenoyl-CoA + Hydrogen peroxide (R12356, EC 1.3.3.6). Catalysed by acyl-CoA oxidase: acox1, 110984845, 110984875.
2) Propenoyl-CoA <=> 3-Hydroxypropionyl-CoA. 3-Hydroxypropionyl-CoA <=> Propenoyl-CoA + H2O (R03045, EC 4.2.1.17). Catalysed by enoyl-CoA hydratase: echs1; enoyl-CoA hydratase / 3-hydroxyacyl-CoA dehydrogenase / 3,2-trans-enoyl-CoA isomerase: 110973407; enoyl-CoA hydratase / long-chain 3-hydroxyacyl-CoA dehydrogenase: hadha.
3) 3-Hydroxypropionyl-CoA <=> 3-Hydroxypropanoate. 3-Hydroxypropanoate + CoA <=> 3-Hydroxypropionyl-CoA + H2O (R03158, EC 3.1.2.4). Catalysed by 3-hydroxyisobutyryl-CoA hydrolase: hibch (110977383).
4) 3-Hydroxypropanoate <=> 3-Oxopropanoate. Reaction R01608. No gene is listed for this step.
5) 3-Oxopropanoate <=> Acetyl-CoA. 3-Oxopropanoate + CoA + NAD+ <=> Acetyl-CoA + CO2 + NADH + H+ (R00705, EC 1.2.1.18, 1.2.1.27). Catalysed by malonate-semialdehyde dehydrogenase (acetylating) / methylmalonate-semialdehyde dehydrogenase: aldh6a1 (110980613). Alternatively: 3-Oxopropanoate + CoA + NADP+ <=> Acetyl-CoA + CO2 + NADPH + H+ (R00706, EC 1.2.1.18). Catalysed by malonate-semialdehyde dehydrogenase (acetylating) / methylmalonate-semialdehyde dehydrogenase: aldh6a1.

## Purine degradation, xanthine => urea (module M00546, partly present)
1) Xanthine <=> Urate. Reaction R02103 (110973665, 110973746, 110976709, 110976819, 110981399), as in step 7 of module M00958. Alternatively: Reaction R02107 (110973665, 110973746, 110976709, 110976819, 110981399), as in step 7 of module M00958.
2) Urate <=> 5-Hydroxyisourate. Urate + Oxygen + H2O <=> 5-Hydroxyisourate + Hydrogen peroxide (R02106, EC 1.7.3.3). Catalysed by urate oxidase: 110981412, 110981429.
3) 5-Hydroxyisourate <=> 5-Hydroxy-2-oxo-4-ureido-2,5-dihydro-1H-imidazole-5-carboxylate. 5-Hydroxyisourate + H2O <=> 5-Hydroxy-2-oxo-4-ureido-2,5-dihydro-1H-imidazole-5-carboxylate (R06601, EC 3.5.2.17). Catalysed by 5-hydroxyisourate hydrolase: 110977186.
4) 5-Hydroxy-2-oxo-4-ureido-2,5-dihydro-1H-imidazole-5-carboxylate <=> (S)-Allantoin. Reaction R06604. No gene is listed for this step.
5) (S)-Allantoin <=> Allantoate. (S)-Allantoin + H2O <=> Allantoate (R02425, EC 3.5.2.5). Catalysed by allantoinase: 110976487.
6) Allantoate <=> Urea. Allantoate + H2O <=> (S)-Ureidoglycolate + Urea (R02422, EC 3.5.3.4). Catalysed by allantoicase: allc (110979936).

## N-glycan biosynthesis, complex type (module M00075, partly present)
1) (GlcNAc)3 (Man)5 (Asn)1 <=> (GlcNAc)3 (Man)3 (Asn)1. G00013 + 2 H2O <=> G00014 + 2 alpha-D-Mannose (R05984, EC 3.2.1.114). Catalysed by alpha-mannosidase II: 110979321.
2) (GlcNAc)3 (Man)3 (Asn)1 <=> (GlcNAc)4 (Man)3 (Asn)1. UDP-N-acetyl-D-glucosamine + G00014 <=> UDP + G00015 (R05985, EC 2.4.1.143). Catalysed by alpha-1,6-mannosyl-glycoprotein beta-1,2-N-acetylglucosaminyltransferase: mgat2 (110985093).
3) (GlcNAc)4 (Man)3 (Asn)1 <=> (GlcNAc)5 (Man)3 (Asn)1. Reaction R05986. No gene is listed for this step.
4) From the product of step 2: (GlcNAc)4 (Man)3 (Asn)1 <=> (GlcNAc)5 (Man)3 (Asn)1. UDP-N-acetyl-D-glucosamine + G00015 <=> UDP + G00020 (R05987, EC 2.4.1.145). Catalysed by alpha-1,3-mannosylglycoprotein beta-1,4-N-acetylglucosaminyltransferase A/B: 110975896.
5) (GlcNAc)5 (Man)3 (Asn)1 <=> (GlcNAc)6 (Man)3 (Asn)1. UDP-N-acetyl-D-glucosamine + G00020 <=> UDP + G00021 (R05991, EC 2.4.1.155). Catalysed by alpha-1,3(6)-mannosylglycoprotein beta-1,6-N-acetyl-glucosaminyltransferase: mgat5 (110989436).
6) (GlcNAc)6 (Man)3 (Asn)1 <=> (GlcNAc)7 (Man)3 (Asn)1. UDP-N-acetyl-D-glucosamine + G00021 <=> UDP + G00022 (R05992, EC 2.4.1.201). Catalysed by alpha-1,3-mannosylglycoprotein beta-1,4-N-acetylglucosaminyltransferase C: mgat4c (110974061), 110984449, 110984711, 110984722, 110985805, 110985807, 110985808.
7) From the product of step 2: (GlcNAc)4 (Man)3 (Asn)1 <=> Core fucose. GDP-L-fucose + G00015 <=> GDP + Core fucose (R05988, EC 2.4.1.68). Catalysed by glycoprotein 6-alpha-L-fucosyltransferase: fut8 (110988060).
8) Core fucose <=> (Gal)2 (GlcNAc)4 (LFuc)1 (Man)3 (Asn)1. Reaction R05989. No gene is listed for this step.
9) (Gal)2 (GlcNAc)4 (LFuc)1 (Man)3 (Asn)1 <=> DS 3. Reaction R05990. No gene is listed for this step.

## NAD biosynthesis, aspartate => quinolinate => NAD (module M00115, partly present)
1) L-Aspartate <=> Iminoaspartate. L-Aspartate + NAD+ <=> Iminoaspartate + NADH + H+ (R07410, EC 1.4.1.21). Catalysed by aspartate dehydrogenase: 110982300. Alternatively: L-Aspartate + NADP+ <=> Iminoaspartate + NADPH + H+ (R07407, EC 1.4.1.21). Catalysed by aspartate dehydrogenase: 110982300.
2) Iminoaspartate <=> Quinolinate. Reaction R04292. No gene is listed for this step.
3) Quinolinate <=> Nicotinate D-ribonucleotide. Reaction R03348 (qprt), as in step 7 of module M00912.
4) Nicotinate D-ribonucleotide <=> Deamino-NAD+. Reaction R03005 (nmnat1), as in step 8 of module M00912.
5) Deamino-NAD+ <=> NAD+. Reaction R00257 (LOC110973020), as in step 9 of module M00912.

## O-glycan biosynthesis, mucin type core (module M00056, partly present)
1) [Protein]-L-serine + UDP-N-acetyl-D-galactosamine <=> Tn antigen. UDP-N-acetyl-D-galactosamine + [Protein]-L-serine <=> UDP + Tn antigen (R05907, EC 2.4.1.41). Catalysed by polypeptide N-acetylgalactosaminyltransferase: 110973382, 110975165, 110975174, 110976185, 110976862, 110977514, galnt2 (110980834), 110981218, 110981434, 110983986, galnt11 (110984248), 110985543, 110985544, 110985545.
2) Tn antigen <=> Thomsen-Friedenreich antigen. UDP-D-galactose + Tn antigen <=> UDP + Thomsen-Friedenreich antigen (R05908, EC 2.4.1.122). Catalysed by glycoprotein-N-acetylgalactosamine 3-beta-galactosyltransferase: 110973433, 110977397, 110982627.
3) Thomsen-Friedenreich antigen <=> (Gal)1 (GalNAc)1 (GlcNAc)1 (Ser/Thr)1. UDP-N-acetyl-D-glucosamine + Thomsen-Friedenreich antigen <=> UDP + G00025 (R05912, EC 2.4.1.102). Catalysed by beta-1,3-galactosyl-O-glycosyl-glycoprotein beta-1,6-N-acetylglucosaminyltransferase: 110984114.
4) From the product of step 1: Tn antigen <=> (GalNAc)1 (GlcNAc)1 (Ser/Thr)1. Reaction R05909. No gene is listed for this step.
5) (GalNAc)1 (GlcNAc)1 (Ser/Thr)1 <=> (GalNAc)1 (GlcNAc)2 (Ser/Thr)1. Reaction R05915. No gene is listed for this step.
6) From the product of step 1: Tn antigen <=> (GalNAc)1 (GlcNAc)1 (Ser/Thr)1. UDP-N-acetyl-D-glucosamine + Tn antigen <=> UDP + G00031 (R05910, EC 2.4.1.102). Catalysed by beta-1,3-galactosyl-O-glycosyl-glycoprotein beta-1,6-N-acetylglucosaminyltransferase: 110984114.

## beta-Oxidation, peroxisome, VLCFA (module M00861, partly present)
1) (6Z,9Z,12Z,15Z,18Z,21Z)-Tetracosahexaenoyl-CoA => (2E,6Z,9Z,12Z,15Z,18Z,21Z)-Tetracosaheptaenoyl-CoA. (6Z,9Z,12Z,15Z,18Z,21Z)-Tetracosahexaenoyl-CoA + Oxygen <=> (2E,6Z,9Z,12Z,15Z,18Z,21Z)-Tetracosaheptaenoyl-CoA + Hydrogen peroxide (R07934, EC 1.3.3.6). Catalysed by acyl-CoA oxidase: acox1, 110984845, 110984875.
2) (2E,6Z,9Z,12Z,15Z,18Z,21Z)-Tetracosaheptaenoyl-CoA => (3R,6Z,9Z,12Z,15Z,18Z,21Z)-3-Hydroxytetracosahexaenoyl-CoA. Reaction R07935. No gene is listed for this step.
3) (3R,6Z,9Z,12Z,15Z,18Z,21Z)-3-Hydroxytetracosahexaenoyl-CoA => (6Z,9Z,12Z,15Z,18Z,21Z)-3-Oxotetracosahexaenoyl-CoA. Reaction R07936. No gene is listed for this step.
4) (6Z,9Z,12Z,15Z,18Z,21Z)-3-Oxotetracosahexaenoyl-CoA => (4Z,7Z,10Z,13Z,16Z,19Z)-Docosahexaenoyl-CoA. (4Z,7Z,10Z,13Z,16Z,19Z)-Docosahexaenoyl-CoA + Acetyl-CoA <=> CoA + (6Z,9Z,12Z,15Z,18Z,21Z)-3-Oxotetracosahexaenoyl-CoA (R07937, EC 2.3.1.16, 2.3.1.176). Catalysed by acetyl-CoA acyltransferase 1: 110989318; sterol carrier protein 2: 110986063.
5) New starting compound: (6Z,9Z,12Z,15Z,18Z)-Tetracosapentaenoyl-CoA => (2E,6Z,9Z,12Z,15Z,18Z)-Tetracosahexaenoyl-CoA. (6Z,9Z,12Z,15Z,18Z)-Tetracosapentaenoyl-CoA + Oxygen <=> (2E,6Z,9Z,12Z,15Z,18Z)-Tetracosahexaenoyl-CoA + Hydrogen peroxide (R07950, EC 1.3.3.6). Catalysed by acyl-CoA oxidase: acox1, 110984845, 110984875.
6) (2E,6Z,9Z,12Z,15Z,18Z)-Tetracosahexaenoyl-CoA => (3R,6Z,9Z,12Z,15Z,18Z)-3-Hydroxytetracosapentaenoyl-CoA. Reaction R07951. No gene is listed for this step.
7) (3R,6Z,9Z,12Z,15Z,18Z)-3-Hydroxytetracosapentaenoyl-CoA => (6Z,9Z,12Z,15Z,18Z)-3-Oxotetracosapentaenoyl-CoA. Reaction R07952. No gene is listed for this step.
